Pathway: Porphyrin metabolism - Halomicrobium sp. ZPS1
KEGG pathway hazp00860
Organism: Halomicrobium sp. ZPS1 (Prokaryotes > Archaea > Methanobacteriota > Halomicrobium)
Genes are placed on KEGG's reference pathway by orthology. The organism may not use every step.
Only part of this genome's gene assignments is listed here.
Class: Metabolism > Metabolism of cofactors and vitamins

Reactions
Uroporphyrinogen III => Precorrin 2. 2 S-Adenosyl-L-methionine + Uroporphyrinogen III <=> 2 S-Adenosyl-L-homocysteine + Precorrin 2 (R03194, EC 2.1.1.107). Catalysed by uroporphyrin-III C-methyltransferase: cobA (GBQ70_08690).
Cobalt-precorrin 5A => Cobalt-precorrin 5B. Cobalt-precorrin 5A + H2O <=> Cobalt-precorrin 5B + Acetaldehyde (R07772, EC 3.7.1.12). Catalysed by cobalt-precorrin 5A hydrolase: cbiG (GBQ70_12485).
Cobalt-dihydro-precorrin 6 => Cobalt-precorrin 7. Cobalt-dihydro-precorrin 6 + S-Adenosyl-L-methionine <=> Cobalt-precorrin 7 + S-Adenosyl-L-homocysteine + CO2 (R07774, EC 2.1.1.196). Catalysed by cobalt-precorrin-6B (C15)-methyltransferase: cbiT (GBQ70_12500).
Cobalt-precorrin 7 => Cobalt-precorrin 8. Cobalt-precorrin 7 + S-Adenosyl-L-methionine <=> Cobalt-precorrin 8 + S-Adenosyl-L-homocysteine (R07775, EC 2.1.1.289). Catalysed by cobalt-precorrin-7 (C5)-methyltransferase: GBQ70_12415.
Cobyrinate => Cob(II)yrinate a,c diamide. Cobyrinate + 2 L-Glutamine + 2 ATP + 2 H2O <=> Cob(II)yrinate a,c diamide + 2 L-Glutamate + 2 ADP + 2 Orthophosphate (R05815, EC 6.3.5.11). Catalysed by cobyrinic acid a,c-diamide synthase: GBQ70_12405.
Hydrogenobyrinate => Hydrogenobyrinate a,c diamide. Hydrogenobyrinate + 2 L-Glutamine + 2 ATP + 2 H2O <=> Hydrogenobyrinate a,c diamide + 2 Orthophosphate + 2 L-Glutamate + 2 ADP (R05224, EC 6.3.5.9). Catalysed by cobyrinic acid a,c-diamide synthase: GBQ70_12405.
Hydrogenobyrinate a,c diamide => Cob(II)yrinate a,c diamide. Hydrogenobyrinate a,c diamide + Cobalt ion + ATP + H2O <=> Cob(II)yrinate a,c diamide + Orthophosphate + ADP + H+ (R05227, EC 6.6.1.2). Catalysed by cobaltochelatase CobN: cobN (GBQ70_12425).
5-Aminolevulinate => Porphobilinogen. 2 5-Aminolevulinate <=> Porphobilinogen + 2 H2O (R00036, EC 4.2.1.24). Catalysed by porphobilinogen synthase: hemB (GBQ70_07785).
Porphobilinogen => Hydroxymethylbilane. 4 Porphobilinogen + H2O <=> Hydroxymethylbilane + 4 Ammonia (R00084, EC 2.5.1.61). Catalysed by hydroxymethylbilane synthase: hemC (GBQ70_08695).
Adenosyl cobyrinate a,c diamide => Adenosyl cobyrinate hexaamide. Adenosyl cobyrinate a,c diamide + 4 L-Glutamine + 4 ATP + 4 H2O <=> Adenosyl cobyrinate hexaamide + 4 L-Glutamate + 4 Orthophosphate + 4 ADP (R05225, EC 6.3.5.10). Catalysed by adenosylcobyric acid synthase: GBQ70_12400.
Adenosyl cobyrinate hexaamide => Adenosyl cobinamide. ATP + Adenosyl cobyrinate hexaamide + (R)-1-Aminopropan-2-ol <=> ADP + Orthophosphate + Adenosyl cobinamide (R07302, EC 6.3.1.10). Catalysed by adenosylcobinamide-phosphate synthase: cobD (GBQ70_04010).
Adenosyl cobyrinate hexaamide => Adenosyl cobinamide phosphate. Adenosyl cobyrinate hexaamide + D-1-Aminopropan-2-ol O-phosphate + ATP <=> Adenosyl cobinamide phosphate + ADP + Orthophosphate (R06529, EC 6.3.1.10). Catalysed by adenosylcobinamide-phosphate synthase: cobD.
Adenosine-GDP-cobinamide + alpha-Ribazole => Cobamide coenzyme. Cobamide coenzyme + GMP <=> Adenosine-GDP-cobinamide + alpha-Ribazole (R05223, EC 2.7.8.26). Catalysed by adenosylcobinamide-GDP ribazoletransferase: cobS (GBQ70_04005).
Fe-coproporphyrin III => Heme. Fe-coproporphyrin III + 2 S-Adenosyl-L-methionine <=> Heme + 2 CO2 + 2 5'-Deoxyadenosine + 2 L-Methionine (R12002, EC 1.3.98.6). Catalysed by AdoMet-dependent heme synthase: GBQ70_11515.
Protoporphyrin => Magnesium protoporphyrin. ATP + Protoporphyrin + Magnesium cation + H2O <=> ADP + Orthophosphate + Magnesium protoporphyrin + 2 H+ (R03877, EC 6.6.1.1). Catalysed by magnesium chelatase subunit D: GBQ70_12430.
Heme => Heme O. Heme + H2O + trans,trans-Farnesyl diphosphate <=> Heme O + Diphosphate (R07411, EC 2.5.1.141). Catalysed by heme o synthase: cyoE (GBQ70_01280).
L-Threonine O-3-phosphate => D-1-Aminopropan-2-ol O-phosphate. L-Threonine O-3-phosphate <=> D-1-Aminopropan-2-ol O-phosphate + CO2 (R06530, EC 4.1.1.81). Catalysed by threonine-phosphate decarboxylase: GBQ70_03995.

Modules complete in this genome
Heme biosynthesis, archaea, siroheme => heme (M00847)
